One subsystem of Context-specific HBEC model from Recon3D via FASTCORE (MSBIDynamics/HMPV-Host-VBOF), a genome-scale metabolic model of Homo sapiens: 3 reactions and 12 genes.
The model file names no subsystems; reactions are grouped by the subsystem or pathway that their identifiers have in BiGG, VMH, KEGG or MetaCyc, so a group may be only a fragment of its pathway.

1. Glycolaldehyde dehydrogenase, EC 1.2.1.21
   Glycolaldehyde + H2O + NAD+ => Glycolate + 2 H+ + NADH  (cytosol)
   Genes: ALDH3A1 or ALDH9A1 or ALDH1A2 or ALDH3A2 or ALDH3B2 or ALDH1A2 or ALDH3B1 or ALDH1A1 or ALDH1A2 or ALDH7A1 or ALDH1A3

2. Formate-tetrahydrofolate ligase, EC 6.3.4.3
   ATP + Formate + 5,6,7,8-Tetrahydrofolate => 10-Formyltetrahydrofolate + ADP + Phosphate  (cytosol)
   Genes: MTHFD1 or LOC286297

3. Dihydrofolate reductase  mitochondrial, EC 1.5.1.3
   7,8-Dihydrofolate + H+ + NADPH => NADP+ + 5,6,7,8-Tetrahydrofolate  (mitochondria)
   Genes: DHFR

Subsystem: Folate Metabolism